De Novo Triacylglycerol Biosynthesis TG(22:0/i-14:0/i-22:0) (SMP0102707, PW103747)

Organism: Mus musculus
Category: Metabolic

Summary
A triglyceride (TG, triacylglycerol, TAG, or triacylglyceride) is an ester derived from glycerol and three fatty acids. Triglycerides are the main constituents of body fat in humans and other animals, as well as vegetable fat. They are also present in the blood to enable the bidirectional transference of adipose fat and blood glucose from the liver, and are a major component of human skin oils (Wikipedia). De novo biosynthesis of triglycerides is also known as the phosphatidic acid pathway, and it is mainly associated with the liver and adipose tissue. All membrane-localized enzymes are coloured dark green in the image. First, dihydroxyacetone phosphate (or glycerone phosphate) from glycolysis is used by the cytosolic enzyme glycerol-3-phosphate dehydrogenase [NAD(+)] to synthesize sn-glycerol 3-phosphate. Second, the mitochondrial outer membrane enzyme glycerol-3-phosphate acyltransferase esterifies an acyl-group to the sn-1 position of sn-glycerol 3-phosphate to form 1-acyl-sn-glycerol 3-phosphate (lysophosphatidic acid or LPA). The next three steps are localized to the endoplasmic reticulum membrane. The enzyme 1-acyl-sn-glycerol-3-phosphate acyltransferase converts LPA into phosphatidic acid (1,2-diacyl-sn-glycerol 3-phosphate) by esterifying an acyl-group to the sn-2 position of the glycerol backbone. Next, magnesium-dependent phosphatidate phosphatase catalyzes the conversion of phosphatidic acid into diacylglycerol. Last, the enzyme diacylglycerol O-acyltransferase synthesizes triacylglycerol from diacylglycerol and a fatty acyl-CoA.

Reactions
1. NADH + Dihydroxyacetone phosphate + Hydrogen Ion => NAD + Glycerol 3-phosphate; enzyme: Glycerol-3-phosphate dehydrogenase [NAD(+)], cytoplasmic (Gpd1)
2. Docosanoyl-CoA + Glycerol 3-phosphate => Coenzyme A + LPA(22:0/0:0); enzyme: Glycerol-3-phosphate acyltransferase 1, mitochondrial (Gpam)
3. Transport: LPA(22:0/0:0) [Mitochondrial Outer Membrane] => LPA(22:0/0:0) [Endoplasmic Reticulum Membrane]
4. Isotetradecanoyl-CoA + LPA(22:0/0:0) => Coenzyme A + PA(22:0/i-14:0); enzyme: 1-acyl-sn-glycerol-3-phosphate acyltransferase beta (Agpat2)
5. Water + PA(22:0/i-14:0) => DG(22:0/i-14:0/0:0) + Phosphate; enzyme: Phosphatidate phosphatase LPIN1 (Lpin1)
6. DG(22:0/i-14:0/0:0) + Isodocosanoyl-CoA => Coenzyme A + TG(22:0/i-14:0/i-22:0); enzyme: Diacylglycerol O-acyltransferase 1 (Dgat1)

Linked pathways
Glycolysis via Dihydroxyacetone phosphate

Proteins
Diacylglycerol O-acyltransferase 1 (Dgat1, Q9Z2A7); Glycerol-3-phosphate acyltransferase 1, mitochondrial (Gpam, Q61586); Phosphatidate phosphatase LPIN1 (Lpin1, Q91ZP3); 1-acyl-sn-glycerol-3-phosphate acyltransferase beta (Agpat2, Q8K3K7); Glycerol-3-phosphate dehydrogenase [NAD(+)], cytoplasmic (Gpd1, P13707)

Metabolites
Coenzyme A; DG(22:0/i-14:0/0:0); Dihydroxyacetone phosphate; Docosanoyl-CoA; Glycerol 3-phosphate; Hydrogen Ion; Isodocosanoyl-CoA; Isotetradecanoyl-CoA; LPA(22:0/0:0); NAD; NADH; PA(22:0/i-14:0); Phosphate; TG(22:0/i-14:0/i-22:0); Water